A KEGG organism pathway
Organism: Microbacterium sp. XT11 (Prokaryotes > Bacteria > Actinomycetota > Microbacterium)
The steps and any description are KEGG's general ones. This genome's genes are matched to them by orthology.
Only part of this genome's gene assignments is listed here.

## Reaction sequence 1
(1) Palmitoyl-CoA => trans-Hexadec-2-enoyl-CoA. Palmitoyl-CoA + FAD <=> trans-Hexadec-2-enoyl-CoA + FADH2 (R01279, EC 1.3.3.6, 1.3.8.7). Catalysed by acyl-CoA oxidase: AB663_001263; acyl-CoA dehydrogenase: AB663_001235.
(2) trans-Hexadec-2-enoyl-CoA <=> (S)-3-Hydroxyhexadecanoyl-CoA. (S)-3-Hydroxyhexadecanoyl-CoA <=> trans-Hexadec-2-enoyl-CoA + H2O (R04738, EC 4.2.1.17). Catalysed by enoyl-CoA hydratase: AB663_000399.
(3) (S)-3-Hydroxyhexadecanoyl-CoA <=> 3-Oxopalmitoyl-CoA. (S)-3-Hydroxyhexadecanoyl-CoA + NAD+ <=> 3-Oxopalmitoyl-CoA + NADH + H+ (R04737, EC 1.1.1.35). Catalysed by 3-hydroxyacyl-CoA dehydrogenase: AB663_002337.
(4) 3-Oxopalmitoyl-CoA <=> Tetradecanoyl-CoA + Acetyl-CoA. Tetradecanoyl-CoA + Acetyl-CoA <=> CoA + 3-Oxopalmitoyl-CoA (R03991, EC 2.3.1.16). Catalysed by acetyl-CoA acyltransferase: AB663_000408.
(5) Tetradecanoyl-CoA => trans-Tetradec-2-enoyl-CoA. Tetradecanoyl-CoA + FAD <=> trans-Tetradec-2-enoyl-CoA + FADH2 (R03990, EC 1.3.3.6, 1.3.8.7). Catalysed by acyl-CoA oxidase: AB663_001263; acyl-CoA dehydrogenase: AB663_001235.
(6) trans-Tetradec-2-enoyl-CoA <=> (S)-3-Hydroxytetradecanoyl-CoA. (S)-3-Hydroxytetradecanoyl-CoA <=> trans-Tetradec-2-enoyl-CoA + H2O (R04740, EC 4.2.1.17). Catalysed by enoyl-CoA hydratase: AB663_000399.
(7) (S)-3-Hydroxytetradecanoyl-CoA <=> 3-Oxotetradecanoyl-CoA. (S)-3-Hydroxytetradecanoyl-CoA + NAD+ <=> 3-Oxotetradecanoyl-CoA + NADH (R04739, EC 1.1.1.35). Catalysed by 3-hydroxyacyl-CoA dehydrogenase: AB663_002337.
(8) 3-Oxotetradecanoyl-CoA <=> Lauroyl-CoA + Acetyl-CoA. Lauroyl-CoA + Acetyl-CoA <=> CoA + 3-Oxotetradecanoyl-CoA (R03858, EC 2.3.1.16). Catalysed by acetyl-CoA acyltransferase: AB663_000408.
(9) Lauroyl-CoA => 2-trans-Dodecenoyl-CoA. Lauroyl-CoA + FAD <=> 2-trans-Dodecenoyl-CoA + FADH2 (R03857, EC 1.3.3.6, 1.3.8.7). Catalysed by acyl-CoA oxidase: AB663_001263; acyl-CoA dehydrogenase: AB663_001235.
(10) 2-trans-Dodecenoyl-CoA <=> (S)-3-Hydroxydodecanoyl-CoA. (S)-3-Hydroxydodecanoyl-CoA <=> 2-trans-Dodecenoyl-CoA + H2O (R04170, EC 4.2.1.17). Catalysed by enoyl-CoA hydratase: AB663_000399.
(11) (S)-3-Hydroxydodecanoyl-CoA <=> 3-Oxododecanoyl-CoA. (S)-3-Hydroxydodecanoyl-CoA + NAD+ <=> 3-Oxododecanoyl-CoA + NADH + H+ (R04741, EC 1.1.1.35). Catalysed by 3-hydroxyacyl-CoA dehydrogenase: AB663_002337.
(12) 3-Oxododecanoyl-CoA <=> Decanoyl-CoA + Acetyl-CoA. Decanoyl-CoA + Acetyl-CoA <=> CoA + 3-Oxododecanoyl-CoA (R04742, EC 2.3.1.16). Catalysed by acetyl-CoA acyltransferase: AB663_000408.
(13) Decanoyl-CoA => trans-Dec-2-enoyl-CoA. Decanoyl-CoA + FAD <=> trans-Dec-2-enoyl-CoA + FADH2 (R04754, EC 1.3.3.6, 1.3.8.7). Catalysed by acyl-CoA oxidase: AB663_001263; acyl-CoA dehydrogenase: AB663_001235.
(14) trans-Dec-2-enoyl-CoA <=> (S)-Hydroxydecanoyl-CoA. (S)-Hydroxydecanoyl-CoA <=> trans-Dec-2-enoyl-CoA + H2O (R04744, EC 4.2.1.17). Catalysed by enoyl-CoA hydratase: AB663_000399.
(15) (S)-Hydroxydecanoyl-CoA <=> 3-Oxodecanoyl-CoA. (S)-Hydroxydecanoyl-CoA + NAD+ <=> 3-Oxodecanoyl-CoA + NADH + H+ (R04743, EC 1.1.1.35). Catalysed by 3-hydroxyacyl-CoA dehydrogenase: AB663_002337.
(16) 3-Oxodecanoyl-CoA <=> Octanoyl-CoA + Acetyl-CoA. Octanoyl-CoA + Acetyl-CoA <=> CoA + 3-Oxodecanoyl-CoA (R03778, EC 2.3.1.16). Catalysed by acetyl-CoA acyltransferase: AB663_000408.
(17) Octanoyl-CoA => trans-Oct-2-enoyl-CoA. Octanoyl-CoA + FAD <=> trans-Oct-2-enoyl-CoA + FADH2 (R03777, EC 1.3.3.6, 1.3.8.7). Catalysed by acyl-CoA oxidase: AB663_001263; acyl-CoA dehydrogenase: AB663_001235.
(18) trans-Oct-2-enoyl-CoA <=> (S)-3-Hydroxyoctanoyl-CoA. (S)-3-Hydroxyoctanoyl-CoA <=> trans-Oct-2-enoyl-CoA + H2O (R04746, EC 4.2.1.17). Catalysed by enoyl-CoA hydratase: AB663_000399.
(19) (S)-3-Hydroxyoctanoyl-CoA <=> 3-Oxooctanoyl-CoA. (S)-3-Hydroxyoctanoyl-CoA + NAD+ <=> 3-Oxooctanoyl-CoA + NADH + H+ (R04745, EC 1.1.1.35). Catalysed by 3-hydroxyacyl-CoA dehydrogenase: AB663_002337.
(20) 3-Oxooctanoyl-CoA <=> Hexanoyl-CoA + Acetyl-CoA. Hexanoyl-CoA + Acetyl-CoA <=> CoA + 3-Oxooctanoyl-CoA (R04747, EC 2.3.1.16). Catalysed by acetyl-CoA acyltransferase: AB663_000408.
(21) Hexanoyl-CoA => trans-Hex-2-enoyl-CoA. Hexanoyl-CoA + FAD <=> trans-Hex-2-enoyl-CoA + FADH2 (R04751, EC 1.3.3.6, 1.3.8.7). Catalysed by acyl-CoA oxidase: AB663_001263; acyl-CoA dehydrogenase: AB663_001235.
(22) trans-Hex-2-enoyl-CoA <=> (S)-Hydroxyhexanoyl-CoA. (S)-Hydroxyhexanoyl-CoA <=> trans-Hex-2-enoyl-CoA + H2O (R04749, EC 4.2.1.17). Catalysed by enoyl-CoA hydratase: AB663_000399.
(23) (S)-Hydroxyhexanoyl-CoA <=> 3-Oxohexanoyl-CoA. (S)-Hydroxyhexanoyl-CoA + NAD+ <=> 3-Oxohexanoyl-CoA + NADH + H+ (R04748, EC 1.1.1.35). Catalysed by 3-hydroxyacyl-CoA dehydrogenase: AB663_002337.
(24) 3-Oxohexanoyl-CoA <=> Butanoyl-CoA + Acetyl-CoA. Acetyl-CoA + Butanoyl-CoA <=> CoA + 3-Oxohexanoyl-CoA (R01177, EC 2.3.1.16, 2.3.1.9). Catalysed by acetyl-CoA C-acetyltransferase: AB663_002302; acetyl-CoA acyltransferase: AB663_000408.
(25) Butanoyl-CoA => Crotonoyl-CoA. Butanoyl-CoA + FAD <=> FADH2 + Crotonoyl-CoA (R01175, EC 1.3.3.6, 1.3.8.7). Catalysed by acyl-CoA oxidase: AB663_001263; acyl-CoA dehydrogenase: AB663_001235.
(26) Crotonoyl-CoA <=> (S)-3-Hydroxybutanoyl-CoA. (S)-3-Hydroxybutanoyl-CoA <=> Crotonoyl-CoA + H2O (R03026, EC 4.2.1.17). Catalysed by enoyl-CoA hydratase: AB663_000399.
(27) (S)-3-Hydroxybutanoyl-CoA <=> Acetoacetyl-CoA. (S)-3-Hydroxybutanoyl-CoA + NAD+ <=> Acetoacetyl-CoA + NADH + H+ (R01975, EC 1.1.1.35). Catalysed by 3-hydroxyacyl-CoA dehydrogenase: AB663_002337.
(28) Acetoacetyl-CoA <=> Acetyl-CoA. 2 Acetyl-CoA <=> CoA + Acetoacetyl-CoA (R00238, EC 2.3.1.16, 2.3.1.9). Catalysed by acetyl-CoA C-acetyltransferase: AB663_002302; acetyl-CoA acyltransferase: AB663_000408.

## Further reactions
Glutaryl-CoA => Crotonoyl-CoA. Glutaryl-CoA + FAD <=> FADH2 + Crotonoyl-CoA + CO2 (R02487, EC 1.3.8.6). Catalysed by glutaryl-CoA dehydrogenase: AB663_001661.
Primary alcohol <=> Aldehyde. Primary alcohol + NAD+ <=> Aldehyde + NADH + H+ (R00623, EC 1.1.1.1). Catalysed by alcohol dehydrogenase, propanol-preferring: AB663_000133.
Aldehyde <=> Fatty acid. Aldehyde + NAD+ + H2O <=> Fatty acid + NADH + H+ (R00631, EC 1.2.1.3). Catalysed by aldehyde dehydrogenase (NAD+): AB663_002843.
Oxidized rubredoxin => Reduced rubredoxin. 2 Reduced rubredoxin + NAD+ + H+ <=> 2 Oxidized rubredoxin + NADH (R02000, EC 1.18.1.3). Catalysed by 3-phenylpropionate/trans-cinnamate dioxygenase ferredoxin reductase component: AB663_001490.

This pathway is Fatty acid degradation - Microbacterium sp. XT11.
KEGG pathway mix00071
Class: Metabolism > Lipid metabolism

## Modules complete in this genome
beta-Oxidation (M00087)
